iCR744 (SophiaSantos/DesignOptimizationMicrobialCommunities): Vitamins and Cofactor Biosynthesis
Organism: an organism or community that the file does not name
6 reactions.
The model file names no subsystems; reactions are grouped by the subsystem or pathway that their identifiers have in BiGG, VMH, KEGG or MetaCyc, so a group may be only a fragment of its pathway.

- 2 cobrnt + 4 atp + 2 h2o + 4 gln-L => 2 ppi + 2 h + 2 co2dam + 4 glu-L + 4 adp in the cytosol. Cob(II)yrinate a,c-diamide synthase (glutamine-hydrolysing), no gene assigned.
- 1ap2olp + atp + adcobhex => h + adcobap + pi + adp in the cytosol. Adenosylcobinamide-phosphate synthase (EC 6.3.1.10), no gene assigned.
- 0.5 nad + cobalt2 + shcl => 2.5 h + 0.5 nadh + copre2 in the cytosol. Sirohydrochlorin cobaltochelatase (EC 4.99.1.3), no gene assigned.
- utp + 4ahmmp => h + 4ampm + udp in the cytosol. Hydroxymethylpyrimidine kinase (UTP), no gene assigned.
- 4ahmmp + gtp => h + gdp + 4ampm in the cytosol. Hydroxymethylpyrimidine kinase (GTP), no gene assigned.
- ctp + 4ahmmp => h + 4ampm + cdp in the cytosol. Hydroxymethylpyrimidine kinase (CTP), no gene assigned.